Pathway: Metabolic pathways - Sulfolobales archaeon HS-7 (part 3 of 4)
KEGG pathway sahs01100
Organism: Sulfolobales archaeon HS-7 (Prokaryotes > Archaea > Thermoproteota > unclassified Sulfolobales)
Projected from a reference pathway through KEGG orthologs, so not all of it need apply to this organism.

## Polyamine biosynthesis, arginine => agmatine => putrescine => spermidine (module M00133, partly present)
Step 4: S-Adenosylmethioninamine + Putrescine <=> Spermidine. S-Adenosylmethioninamine + Putrescine <=> 5'-Methylthioadenosine + Spermidine (R01920, EC 2.5.1.16). Catalysed by spermidine synthase: HS7_06720.

## Pentose phosphate pathway, non-oxidative phase, fructose-6P => ribose-5P (module M00007, partly present)
Step 1: D-Fructose 6-phosphate + D-Glyceraldehyde 3-phosphate <=> D-Erythrose 4-phosphate + D-Xylulose 5-phosphate (R01067, EC 2.2.1.1). Catalysed by transketolase: HS7_06190, HS7_06200.
Step 2: D-Erythrose 4-phosphate + D-Fructose 6-phosphate <=> Sedoheptulose 7-phosphate + D-Glyceraldehyde 3-phosphate. Reaction R08575. No gene is listed for this step.
Step 3: Sedoheptulose 7-phosphate + D-Glyceraldehyde 3-phosphate <=> D-Ribose 5-phosphate + D-Xylulose 5-phosphate (R01641, EC 2.2.1.1). Catalysed by transketolase: HS7_06190, HS7_06200.
Step 4: D-Xylulose 5-phosphate <=> D-Ribulose 5-phosphate. Reaction R01529. No gene is listed for this step.
Step 5: D-Ribulose 5-phosphate <=> D-Ribose 5-phosphate. Reaction R01056 (HS7_07200), as in step 3 of module M00580.

## Thiamine salvage pathway, HMP/HET => TMP (module M00899, partly present)
Step 1: 5-(2-Hydroxyethyl)-4-methylthiazole <=> 4-Methyl-5-(2-phosphooxyethyl)thiazole. Reaction R04448. No gene is listed for this step.
Step 2: New starting compound: 4-Amino-5-hydroxymethyl-2-methylpyrimidine <=> 4-Amino-2-methyl-5-(phosphooxymethyl)pyrimidine. ATP + 4-Amino-5-hydroxymethyl-2-methylpyrimidine <=> ADP + 4-Amino-2-methyl-5-(phosphooxymethyl)pyrimidine (R03471, EC 2.7.1.49). Catalysed by hydroxymethylpyrimidine kinase / phosphomethylpyrimidine kinase / thiamine-phosphate diphosphorylase: HS7_16620.
Step 3: 4-Amino-2-methyl-5-(phosphooxymethyl)pyrimidine <=> 4-Amino-5-hydroxymethyl-2-methylpyrimidine diphosphate. Reaction R04509 (HS7_16620), as in step 4 of module M00896.
Step 4: 4-Amino-5-hydroxymethyl-2-methylpyrimidine diphosphate + 4-Methyl-5-(2-phosphooxyethyl)thiazole <=> Thiamin monophosphate. 4-Amino-5-hydroxymethyl-2-methylpyrimidine diphosphate + 4-Methyl-5-(2-phosphooxyethyl)thiazole <=> Diphosphate + Thiamin monophosphate (R03223, EC 2.5.1.3). Catalysed by hydroxymethylpyrimidine kinase / phosphomethylpyrimidine kinase / thiamine-phosphate diphosphorylase: HS7_16620; thiamine-phosphate diphosphorylase: HS7_00190.

## Galactose degradation, Leloir pathway, galactose => alpha-D-glucose-1P (module M00632, partly present)
Step 1: D-Galactose <=> alpha-D-Galactose (R10619, EC 5.1.3.3). Catalysed by aldose 1-epimerase: HS7_03370.
Step 2: alpha-D-Galactose <=> alpha-D-Galactose 1-phosphate. Reaction R01092. No gene is listed for this step.
Step 3: alpha-D-Galactose 1-phosphate + UDP-glucose <=> UDP-alpha-D-galactose + D-Glucose 1-phosphate. Reaction R00955. No gene is listed for this step.
Step 4: UDP-alpha-D-galactose <=> UDP-glucose. UDP-glucose <=> UDP-alpha-D-galactose (R00291, EC 5.1.3.2). Catalysed by UDP-glucose 4-epimerase: HS7_15440.

## Lipoic acid biosynthesis, plants and bacteria, octanoyl-ACP => dihydrolipoyl-E2/H (module M00881, partly present)
Step 1: Octanoyl-[acp] <=> [Lipoyl-carrier protein E2]-N6-octanoyl-L-lysine. Reaction R12427. No gene is listed for this step.
Step 2: [Lipoyl-carrier protein E2]-N6-octanoyl-L-lysine <=> Enzyme N6-(dihydrolipoyl)lysine. [Lipoyl-carrier protein E2]-N6-octanoyl-L-lysine + [Fe-S] cluster scaffold protein carrying a [4Fe-4S]2+ cluster + 2 S-Adenosyl-L-methionine + 2 Reduced [2Fe-2S] ferredoxin + 8 H+ <=> Enzyme N6-(dihydrolipoyl)lysine + [Fe-S] cluster scaffold protein + 2 Hydrogen sulfide + 4 Fe2+ + 2 L-Methionine + 2 5'-Deoxyadenosine + 2 Oxidized [2Fe-2S] ferredoxin (R12423, EC 2.8.1.8). Catalysed by lipoyl synthase: lipA (HS7_05530).
Step 3: From the substrate of step 1: Octanoyl-[acp] <=> [Glycine cleavage system H]-N6-octanoyl-L-lysine. Reaction R12428. No gene is listed for this step.
Step 4: [Glycine cleavage system H]-N6-octanoyl-L-lysine <=> Dihydrolipoylprotein. [Glycine cleavage system H]-N6-octanoyl-L-lysine + [Fe-S] cluster scaffold protein carrying a [4Fe-4S]2+ cluster + 2 S-Adenosyl-L-methionine + 2 Reduced [2Fe-2S] ferredoxin + 8 H+ <=> Dihydrolipoylprotein + [Fe-S] cluster scaffold protein + 2 Hydrogen sulfide + 4 Fe2+ + 2 L-Methionine + 2 5'-Deoxyadenosine + 2 Oxidized [2Fe-2S] ferredoxin (R12424, EC 2.8.1.8). Catalysed by lipoyl synthase: lipA.

## Zeaxanthin biosynthesis, lycopene => beta-carotene => zeaxanthin (module M01045, partly present)
Step 1: Lycopene <=> gamma-Carotene. Reaction R05341. No gene is listed for this step.
Step 2: gamma-Carotene <=> beta-Carotene. Reaction R03824. No gene is listed for this step.
Step 3: beta-Carotene => beta-Cryptoxanthin. beta-Carotene + 2 Reduced ferredoxin + H+ + Oxygen <=> beta-Cryptoxanthin + 2 Oxidized ferredoxin + H2O (R07558, EC 1.14.15.24). Catalysed by beta-carotene 3-hydroxylase: crtZ (HS7_13530).
Step 4: beta-Cryptoxanthin => Zeaxanthin. beta-Cryptoxanthin + 2 Reduced ferredoxin + H+ + Oxygen <=> Zeaxanthin + 2 Oxidized ferredoxin + H2O (R07559, EC 1.14.15.24). Catalysed by beta-carotene 3-hydroxylase: crtZ.

## Further reactions
Acetoacetyl-[acp] <=> (3R)-3-Hydroxybutanoyl-[acyl-carrier protein]. (3R)-3-Hydroxybutanoyl-[acyl-carrier protein] + NADP+ <=> Acetoacetyl-[acp] + NADPH + H+ (R04533, EC 1.1.1.100). Catalysed by 3-oxoacyl-[acyl-carrier protein] reductase: fabG_1 (HS7_00880), HS7_04330, HS7_07270, HS7_11210, fabG_3 (HS7_17630).
3-Oxohexanoyl-[acp] <=> (3R)-3-Hydroxyhexanoyl-[acyl-carrier protein]. (3R)-3-Hydroxyhexanoyl-[acyl-carrier protein] + NADP+ <=> 3-Oxohexanoyl-[acp] + NADPH + H+ (R04953, EC 1.1.1.100). Catalysed by 3-oxoacyl-[acyl-carrier protein] reductase: fabG_1, HS7_04330, HS7_07270, HS7_11210, fabG_3.
3-Oxooctanoyl-[acp] <=> (3R)-3-Hydroxyoctanoyl-[acyl-carrier protein]. (3R)-3-Hydroxyoctanoyl-[acyl-carrier protein] + NADP+ <=> 3-Oxooctanoyl-[acp] + NADPH + H+ (R04536, EC 1.1.1.100). Catalysed by 3-oxoacyl-[acyl-carrier protein] reductase: fabG_1, HS7_04330, HS7_07270, HS7_11210, fabG_3.
3-Oxodecanoyl-[acp] <=> (3R)-3-Hydroxydecanoyl-[acyl-carrier protein]. (3R)-3-Hydroxydecanoyl-[acyl-carrier protein] + NADP+ <=> 3-Oxodecanoyl-[acp] + NADPH (R04534, EC 1.1.1.100). Catalysed by 3-oxoacyl-[acyl-carrier protein] reductase: fabG_1, HS7_04330, HS7_07270, HS7_11210, fabG_3.
3-Oxododecanoyl-[acp] <=> (3R)-3-Hydroxydodecanoyl-[acyl-carrier protein]. (3R)-3-Hydroxydodecanoyl-[acyl-carrier protein] + NADP+ <=> 3-Oxododecanoyl-[acp] + NADPH + H+ (R04964, EC 1.1.1.100). Catalysed by 3-oxoacyl-[acyl-carrier protein] reductase: fabG_1, HS7_04330, HS7_07270, HS7_11210, fabG_3.
3-Oxotetradecanoyl-[acp] <=> (3R)-3-Hydroxytetradecanoyl-[acyl-carrier protein]. (3R)-3-Hydroxytetradecanoyl-[acyl-carrier protein] + NADP+ <=> 3-Oxotetradecanoyl-[acp] + NADPH + H+ (R04566, EC 1.1.1.100). Catalysed by 3-oxoacyl-[acyl-carrier protein] reductase: fabG_1, HS7_04330, HS7_07270, HS7_11210, fabG_3.
3-Oxohexadecanoyl-[acp] <=> (3R)-3-Hydroxypalmitoyl-[acyl-carrier protein]. (3R)-3-Hydroxypalmitoyl-[acyl-carrier protein] + NADP+ <=> 3-Oxohexadecanoyl-[acp] + NADPH + H+ (R04543, EC 1.1.1.100). Catalysed by 3-oxoacyl-[acyl-carrier protein] reductase: fabG_1, HS7_04330, HS7_07270, HS7_11210, fabG_3.
3-Oxo-OPC8-CoA <=> OPC6-CoA. OPC6-CoA + Acetyl-CoA <=> CoA + 3-Oxo-OPC8-CoA (R07891, EC 2.3.1.16). Catalysed by acetyl-CoA acyltransferase: HS7_10150.
3-Oxo-OPC6-CoA <=> OPC4-CoA. OPC4-CoA + Acetyl-CoA <=> CoA + 3-Oxo-OPC6-CoA (R07895, EC 2.3.1.16). Catalysed by acetyl-CoA acyltransferase: HS7_10150.
3-Oxo-OPC4-CoA <=> (+)-7-Isojasmonic acid CoA. (+)-7-Isojasmonic acid CoA + Acetyl-CoA <=> CoA + 3-Oxo-OPC4-CoA (R07899, EC 2.3.1.16). Catalysed by acetyl-CoA acyltransferase: HS7_10150.
Dolichyl phosphate <=> N-Acetyl-D-glucosaminyldiphosphodolichol. UDP-N-acetyl-alpha-D-glucosamine + Dolichyl phosphate <=> UMP + N-Acetyl-D-glucosaminyldiphosphodolichol (R05969, EC 2.7.8.15). Catalysed by UDP-N-acetylglucosamine--dolichyl-phosphate N-acetylglucosaminephosphotransferase: HS7_08890.
(2S)-Ethylmalonyl-CoA <=> (2R)-Ethylmalonyl-CoA (R09979, EC 5.1.99.1). Catalysed by methylmalonyl-CoA/ethylmalonyl-CoA epimerase: HS7_16280.
D-Fructose 1,6-bisphosphate <=> D-Fructose 6-phosphate. D-Fructose 1,6-bisphosphate + H2O <=> D-Fructose 6-phosphate + Orthophosphate (R00762, EC 3.1.3.11). Catalysed by fructose 1,6-bisphosphate aldolase/phosphatase: HS7_05430.
D-Erythrose 4-phosphate + Glycerone phosphate <=> Sedoheptulose 1,7-bisphosphate. Sedoheptulose 1,7-bisphosphate <=> Glycerone phosphate + D-Erythrose 4-phosphate (R01829, EC 4.1.2.13). Catalysed by fructose-bisphosphate aldolase, class I: HS7_00170.
6-(Hydroxymethyl)-7,8-dihydropterin <=> 6-Hydroxymethyl-7,8-dihydropterin diphosphate. ATP + 6-(Hydroxymethyl)-7,8-dihydropterin <=> AMP + 6-Hydroxymethyl-7,8-dihydropterin diphosphate (R03503, EC 2.7.6.3). Catalysed by 2-amino-4-hydroxy-6-hydroxymethyldihydropteridine diphosphokinase: HS7_16400.
5'-Methylthioadenosine <=> S-Methyl-5-thio-D-ribose 1-phosphate. 5'-Methylthioadenosine + Orthophosphate <=> Adenine + S-Methyl-5-thio-D-ribose 1-phosphate (R01402, EC 2.4.2.28). Catalysed by 5'-methylthioadenosine phosphorylase: HS7_00470, HS7_16830.
S-Methyl-5-thio-D-ribose 1-phosphate <=> S-Methyl-5-thio-D-ribulose 1-phosphate (R04420, EC 5.3.1.23). Catalysed by methylthioribose-1-phosphate isomerase: HS7_08240.
Sirohydrochlorin <=> Cobalt-sirohydrochlorin. Sirohydrochlorin + Cobalt ion <=> Cobalt-sirohydrochlorin + 2 H+ (R05807, EC 4.99.1.3). Catalysed by sirohydrochlorin cobaltochelatase: HS7_06880.
Cobyrinate <=> Cob(II)yrinate a,c diamide. Cobyrinate + 2 L-Glutamine + 2 ATP + 2 H2O <=> Cob(II)yrinate a,c diamide + 2 L-Glutamate + 2 ADP + 2 Orthophosphate (R05815, EC 6.3.5.11). Catalysed by cobyrinic acid a,c-diamide synthase: HS7_02940.
1-(5'-Phosphoribosyl)-5-amino-4-(N-succinocarboxamide)-imidazole <=> 1-(5'-Phosphoribosyl)-5-amino-4-imidazolecarboxamide. 1-(5'-Phosphoribosyl)-5-amino-4-(N-succinocarboxamide)-imidazole <=> Fumarate + 1-(5'-Phosphoribosyl)-5-amino-4-imidazolecarboxamide (R04559, EC 4.3.2.2). Catalysed by adenylosuccinate lyase: HS7_07590.
trans-Anhydromevalonate 5-phosphate <=> Isopentenyl phosphate. trans-Anhydromevalonate 5-phosphate <=> Isopentenyl phosphate + CO2 (R12895, EC 4.1.1.126). Catalysed by flavin prenyltransferase: HS7_05400.
L-2-Aminoadipate <=> 2-Oxoadipate. L-2-Aminoadipate + 2-Oxoglutarate <=> 2-Oxoadipate + L-Glutamate (R01939, EC 2.6.1.39). Catalysed by 2-aminoadipate transaminase: HS7_05790.
Hydrogenobyrinate <=> Hydrogenobyrinate a,c diamide. Hydrogenobyrinate + 2 L-Glutamine + 2 ATP + 2 H2O <=> Hydrogenobyrinate a,c diamide + 2 Orthophosphate + 2 L-Glutamate + 2 ADP (R05224, EC 6.3.5.9). Catalysed by cobyrinic acid a,c-diamide synthase: HS7_02940.
3-(Imidazol-4-yl)-2-oxopropyl phosphate <=> L-Histidinol phosphate. L-Histidinol phosphate + 2-Oxoglutarate <=> 3-(Imidazol-4-yl)-2-oxopropyl phosphate + L-Glutamate (R03243, EC 2.6.1.9). Catalysed by histidinol-phosphate aminotransferase: HS7_05320.
Glycine <=> L-Serine. 5,10-Methylenetetrahydrofolate + Glycine + H2O <=> Tetrahydrofolate + L-Serine (R00945, EC 2.1.2.1). Catalysed by glycine hydroxymethyltransferase: HS7_19210.
D-Glycerate <=> 2-Phospho-D-glycerate. D-Glycerate + ATP <=> 2-Phospho-D-glycerate + ADP (R08572, EC 2.7.1.165). Catalysed by glycerate 2-kinase: HS7_04670.
alpha-D-Glucose 6-phosphate <=> beta-D-Glucose 6-phosphate (R02739, EC 5.3.1.9). Catalysed by glucose/mannose-6-phosphate isomerase: HS7_03650.
L-Glutamate <=> L-Glutamyl-tRNA(Glu). tRNA(Glu) + L-Glutamate + ATP <=> L-Glutamyl-tRNA(Glu) + Diphosphate + AMP (R05578, EC 6.1.1.17). Catalysed by glutamyl-tRNA synthetase: HS7_08870.
2-Phosphoglycolate <=> Glycolate. 2-Phosphoglycolate + H2O <=> Glycolate + Orthophosphate (R01334, EC 3.1.3.18). Catalysed by phosphoglycolate phosphatase: HS7_01480.
Glycolate + Oxygen <=> Glyoxylate + Hydrogen peroxide (R00475, EC 1.1.3.15). Catalysed by glycolate dehydrogenase FAD-linked subunit: HS7_03440.
Glyoxylate + L-Glutamate <=> 2-Oxoglutarate + Glycine. Glycine + 2-Oxoglutarate <=> Glyoxylate + L-Glutamate (R00372, EC 2.6.1.-). Catalysed by 2-aminoadipate transaminase: HS7_05790.
Glyoxylate <=> Glycine. L-Alanine + Glyoxylate <=> Pyruvate + Glycine (R00369, EC 2.6.1.-). Catalysed by 2-aminoadipate transaminase: HS7_05790.
3-Ketoglutaryl-[acp] methyl ester <=> 3-Hydroxyglutaryl-[acp] methyl ester. 3-Ketoglutaryl-[acp] methyl ester + NADPH + H+ <=> 3-Hydroxyglutaryl-[acp] methyl ester + NADP+ (R10116, EC 1.1.1.100). Catalysed by 3-oxoacyl-[acyl-carrier protein] reductase: fabG_1, HS7_04330, HS7_07270, HS7_11210, fabG_3.
3-Ketopimeloyl-[acp] methyl ester <=> 3-Hydroxypimeloyl-[acp] methyl ester. 3-Ketopimeloyl-[acp] methyl ester + NADPH + H+ <=> 3-Hydroxypimeloyl-[acp] methyl ester + NADP+ (R10120, EC 1.1.1.100). Catalysed by 3-oxoacyl-[acyl-carrier protein] reductase: fabG_1, HS7_04330, HS7_07270, HS7_11210, fabG_3.
4-Hydroxybenzoate + all-trans-Polyprenyl diphosphate <=> 4-Hydroxy-3-polyprenylbenzoate. all-trans-Polyprenyl diphosphate + 4-Hydroxybenzoate <=> 4-Hydroxy-3-polyprenylbenzoate + Diphosphate (R05000, EC 2.5.1.39). Catalysed by 4-hydroxybenzoate polyprenyltransferase: ubiA (HS7_00740).
4-Hydroxy-3-polyprenylbenzoate <=> 2-Polyprenylphenol. 2-Polyprenylphenol + CO2 <=> 4-Hydroxy-3-polyprenylbenzoate (R04985, EC 4.1.1.98). Catalysed by 4-hydroxy-3-polyprenylbenzoate decarboxylase: HS7_18940; flavin prenyltransferase: HS7_05400.
beta-D-Glucuronoside <=> D-Glucuronate. H2O + beta-D-Glucuronoside <=> D-Glucuronate + Alcohol (R01478, EC 3.2.1.31). Catalysed by beta-glucuronidase: HS7_14610.
Xylitol <=> D-Xylulose. Xylitol + NAD+ <=> D-Xylulose + NADH + H+ (R01896, EC 1.1.1.14). Catalysed by L-iditol 2-dehydrogenase: HS7_04150.
N-Succinyl-LL-2,6-diaminoheptanedioate <=> LL-2,6-Diaminoheptanedioate. N-Succinyl-LL-2,6-diaminoheptanedioate + H2O <=> Succinate + LL-2,6-Diaminoheptanedioate (R02734, EC 3.5.1.18). Catalysed by succinyl-diaminopimelate desuccinylase: HS7_03420.
Cob(II)yrinate a,c diamide <=> Adenosyl cobyrinate a,c diamide. 2 ATP + 2 Cob(II)yrinate a,c diamide + [Reduced NADPH---hemoprotein reductase] <=> 2 Triphosphate + 2 Adenosyl cobyrinate a,c diamide + [Oxidized NADPH---hemoprotein reductase] (R12184, EC 2.5.1.17). Catalysed by cob(I)alamin adenosyltransferase: HS7_18360.
Adenosyl cobyrinate a,c diamide <=> Adenosyl cobyrinate hexaamide. Adenosyl cobyrinate a,c diamide + 4 L-Glutamine + 4 ATP + 4 H2O <=> Adenosyl cobyrinate hexaamide + 4 L-Glutamate + 4 Orthophosphate + 4 ADP (R05225, EC 6.3.5.10). Catalysed by adenosylcobyric acid synthase: HS7_00960.
(GlcA)2 (GlcNAc)1 (S)1 <=> (GlcA)1 (GlcNAc)1 (S)1. G13040 + H2O <=> G09660 + D-Glucuronate (R07818, EC 3.2.1.31). Catalysed by beta-glucuronidase: HS7_14610.
Phenylacetic acid <=> Phenylacetyl-CoA. ATP + Phenylacetic acid + CoA <=> AMP + Diphosphate + Phenylacetyl-CoA (R02539, EC 6.2.1.30). Catalysed by phenylacetate-CoA ligase: HS7_15720.
5-Carboxy-2-pentenoyl-CoA <=> (3S)-3-Hydroxyadipyl-CoA. 5-Carboxy-2-pentenoyl-CoA + H2O <=> (3S)-3-Hydroxyadipyl-CoA (R06942, EC 4.2.1.17). Catalysed by enoyl-CoA hydratase: HS7_15890.
(3S)-3-Hydroxyadipyl-CoA <=> 3-Oxoadipyl-CoA. (3S)-3-Hydroxyadipyl-CoA + NAD+ <=> 3-Oxoadipyl-CoA + NADH + H+ (R06941, EC 1.1.1.157). Catalysed by 3-hydroxybutyryl-CoA dehydrogenase: HS7_16460.
3-Oxoadipyl-CoA <=> Succinyl-CoA. Succinyl-CoA + Acetyl-CoA <=> CoA + 3-Oxoadipyl-CoA (R00829, EC 2.3.1.16). Catalysed by acetyl-CoA acyltransferase: HS7_10150.
3,4-Dihydroxy-L-phenylalanine <=> 4,5-seco-Dopa. 3,4-Dihydroxy-L-phenylalanine + Oxygen <=> 4,5-seco-Dopa (R08836, EC 1.13.11.-). Catalysed by 4,5-DOPA dioxygenase extradiol: HS7_03880.
Nicotinate D-ribonucleotide <=> Deamino-NAD+. ATP + Nicotinate D-ribonucleotide <=> Diphosphate + Deamino-NAD+ (R03005, EC 2.7.7.1). Catalysed by nicotinamide-nucleotide adenylyltransferase: HS7_07870.
Deamino-NAD+ <=> NAD+. ATP + Deamino-NAD+ + Ammonia <=> AMP + Diphosphate + NAD+ (R00189, EC 6.3.1.5). Catalysed by NAD+ synthase: HS7_21110.
3-Methylbutanoyl-CoA <=> 3-Methylcrotonyl-CoA. 3-Methylbutanoyl-CoA + FAD <=> 3-Methylcrotonyl-CoA + FADH2 (R04095, EC 1.3.8.7). Catalysed by acyl-CoA dehydrogenase: HS7_15760.
Oxaloacetate <=> L-Aspartate. L-Aspartate + 2-Oxoglutarate <=> Oxaloacetate + L-Glutamate (R00355, EC 2.6.1.1). Catalysed by aspartate aminotransferase: HS7_18810.
Coenzyme M 7-mercaptoheptanoylthreonine-phosphate heterodisulfide <=> Coenzyme B + Coenzyme M. Coenzyme B + Coenzyme M + 2 Oxidized ferredoxin <=> Coenzyme M 7-mercaptoheptanoylthreonine-phosphate heterodisulfide + 2 Reduced ferredoxin + 2 H+ (R11931, EC 1.8.7.3). Catalysed by heterodisulfide reductase subunit A2: HS7_01170; heterodisulfide reductase subunit B2: HS7_01160, HS7_01200; heterodisulfide reductase subunit C2: HS7_01150, HS7_01190.
Coenzyme M 7-mercaptoheptanoylthreonine-phosphate heterodisulfide <=> Coenzyme B + Coenzyme M. Coenzyme B + Coenzyme M + 2 Coenzyme F420 + 2 Reduced ferredoxin + 2 H+ <=> Coenzyme M 7-mercaptoheptanoylthreonine-phosphate heterodisulfide + 2 Reduced coenzyme F420 + 2 Oxidized ferredoxin (R11928, EC 1.8.98.4). Catalysed by heterodisulfide reductase subunit A2: HS7_01170; heterodisulfide reductase subunit B2: HS7_01160, HS7_01200; heterodisulfide reductase subunit C2: HS7_01150, HS7_01190.
Coenzyme M 7-mercaptoheptanoylthreonine-phosphate heterodisulfide <=> Coenzyme B + Coenzyme M. Coenzyme B + Coenzyme M + 2 Reduced ferredoxin + 2 H+ <=> Coenzyme M 7-mercaptoheptanoylthreonine-phosphate heterodisulfide + 2 Oxidized ferredoxin + 2 Hydrogen (R11943, EC 1.8.98.5). Catalysed by heterodisulfide reductase subunit A2: HS7_01170; heterodisulfide reductase subunit B2: HS7_01160, HS7_01200; heterodisulfide reductase subunit C2: HS7_01150, HS7_01190.
Coenzyme M 7-mercaptoheptanoylthreonine-phosphate heterodisulfide <=> Coenzyme B + Coenzyme M. Coenzyme B + Coenzyme M + 2 Reduced ferredoxin + 2 CO2 + 2 H+ <=> Coenzyme M 7-mercaptoheptanoylthreonine-phosphate heterodisulfide + 2 Oxidized ferredoxin + 2 Formate (R11944, EC 1.8.98.6). Catalysed by heterodisulfide reductase subunit A2: HS7_01170; heterodisulfide reductase subunit B2: HS7_01160, HS7_01200; heterodisulfide reductase subunit C2: HS7_01150, HS7_01190.
Indoleglycerol phosphate <=> Indole. Indoleglycerol phosphate <=> Indole + D-Glyceraldehyde 3-phosphate (R02340, EC 4.2.1.20). Catalysed by tryptophan synthase alpha chain: HS7_18870; tryptophan synthase beta chain: HS7_17610; tryptophan synthase beta chain: HS7_18880.
D-4'-Phosphopantothenate <=> (R)-4'-Phosphopantothenoyl-L-cysteine. CTP + D-4'-Phosphopantothenate + L-Cysteine <=> CMP + Diphosphate + (R)-4'-Phosphopantothenoyl-L-cysteine (R04231, EC 6.3.2.5). Catalysed by phosphopantothenoylcysteine decarboxylase / phosphopantothenate---cysteine ligase: HS7_20900.
(R)-4'-Phosphopantothenoyl-L-cysteine <=> Pantetheine 4'-phosphate. (R)-4'-Phosphopantothenoyl-L-cysteine <=> Pantetheine 4'-phosphate + CO2 (R03269, EC 4.1.1.36). Catalysed by phosphopantothenoylcysteine decarboxylase / phosphopantothenate---cysteine ligase: HS7_20900.
Dephospho-CoA <=> CoA. GTP + Dephospho-CoA <=> GDP + CoA (R12608, EC 2.7.1.237). Catalysed by GTP-dependent dephospho-CoA kinase: HS7_06830.
Acetate <=> Acetyl-CoA. ATP + Acetate + CoA <=> AMP + Diphosphate + Acetyl-CoA (R00235, EC 6.2.1.1). Catalysed by acetyl-CoA synthetase: HS7_02430, HS7_02440, HS7_03220, HS7_10900.
2-trans,6-trans-Farnesal <=> Farnesoic acid. 2-trans,6-trans-Farnesal + NAD+ + H2O <=> Farnesoic acid + NADH + H+ (R08146, EC 1.2.1.3). Catalysed by aldehyde dehydrogenase (NAD+): HS7_10320.
L-Threonine <=> 2-Oxobutanoate. L-Threonine <=> 2-Oxobutanoate + Ammonia (R00996, EC 4.3.1.19). Catalysed by threonine dehydratase: HS7_07390.
(2R)-3-Sulfolactate <=> 3-Sulfopyruvate. (2R)-3-Sulfolactate + NAD+ <=> 3-Sulfopyruvate + NADH + H+ (R07136, EC 1.1.1.37). Catalysed by malate dehydrogenase: HS7_02480.
L-Serine <=> Pyruvate. L-Serine <=> Pyruvate + Ammonia (R00220, EC 4.3.1.19). Catalysed by threonine dehydratase: HS7_07390.
3-Aminopropanal <=> beta-Alanine. 3-Aminopropanal + NAD+ + H2O <=> beta-Alanine + NADH + H+ (R00904, EC 1.2.1.3). Catalysed by aldehyde dehydrogenase (NAD+): HS7_10320.
1D-myo-Inositol 3-phosphate <=> myo-Inositol. 1D-myo-Inositol 3-phosphate + H2O <=> myo-Inositol + Orthophosphate (R01187, EC 3.1.3.25). Catalysed by myo-inositol-1(or 4)-monophosphatase: HS7_16790.
N4-Acetylaminobutanal <=> 4-Acetamidobutanoate. N4-Acetylaminobutanal + NAD+ + H2O <=> 4-Acetamidobutanoate + NADH + H+ (R05050, EC 1.2.1.3). Catalysed by aldehyde dehydrogenase (NAD+): HS7_10320.
(S)-1-Pyrroline-5-carboxylate <=> L-Proline. L-Proline + NADP+ <=> (S)-1-Pyrroline-5-carboxylate + NADPH + H+ (R01251, EC 1.5.1.2). Catalysed by pyrroline-5-carboxylate reductase: HS7_02780.
2,5-Dioxopentanoate <=> 2-Oxoglutarate. 2,5-Dioxopentanoate + NADP+ + H2O <=> 2-Oxoglutarate + NADPH + H+ (R00264, EC 1.2.1.3). Catalysed by aldehyde dehydrogenase (NAD+): HS7_10320.
(S)-1-Pyrroline-5-carboxylate <=> L-Proline. L-Proline + NAD+ <=> (S)-1-Pyrroline-5-carboxylate + NADH + H+ (R01248, EC 1.5.1.2). Catalysed by pyrroline-5-carboxylate reductase: HS7_02780.
alpha-Carotene <=> Zeinoxanthin. alpha-Carotene + 2 Reduced ferredoxin + H+ + Oxygen <=> Zeinoxanthin + 2 Oxidized ferredoxin + H2O (R07530, EC 1.14.15.24). Catalysed by beta-carotene 3-hydroxylase: crtZ.
Canthaxanthin <=> Phoenicoxanthin. Canthaxanthin + 2 Reduced ferredoxin + H+ + Oxygen <=> Phoenicoxanthin + 2 Oxidized ferredoxin + H2O (R07568, EC 1.14.15.24). Catalysed by beta-carotene 3-hydroxylase: crtZ.
Phoenicoxanthin <=> Astaxanthin. Phoenicoxanthin + 2 Reduced ferredoxin + H+ + Oxygen <=> Astaxanthin + 2 Oxidized ferredoxin + H2O (R07572, EC 1.14.15.24). Catalysed by beta-carotene 3-hydroxylase: crtZ.
3-Phospho-D-glycerate <=> 3-Phosphonooxypyruvate. 3-Phospho-D-glycerate + NAD+ <=> 3-Phosphonooxypyruvate + NADH + H+ (R01513, EC 1.1.1.95). Catalysed by D-3-phosphoglycerate dehydrogenase / 2-oxoglutarate reductase: HS7_17090.
4-Aminobutanoate <=> Succinate semialdehyde. 4-Aminobutanoate + 2-Oxoglutarate <=> Succinate semialdehyde + L-Glutamate (R01648, EC 2.6.1.19). Catalysed by 4-aminobutyrate aminotransferase: HS7_01230.
alpha-D-Glucose 6-phosphate <=> D-Glucose 1-phosphate. D-Glucose 1-phosphate <=> alpha-D-Glucose 6-phosphate (R00959, EC 5.4.2.2). Catalysed by phosphomannomutase / phosphoglucomutase: HS7_16760.
L-Arogenate <=> L-Phenylalanine. L-Arogenate <=> L-Phenylalanine + H2O + CO2 (R00691, EC 4.2.1.51). Catalysed by prephenate dehydratase: HS7_02950.
L-Glutamate 5-semialdehyde <=> L-Glutamate. L-Glutamate 5-semialdehyde + NADP+ + H2O <=> L-Glutamate + NADPH + H+ (R13148, EC 1.2.1.88). Catalysed by 1-pyrroline-5-carboxylate dehydrogenase: rocA (HS7_15850).
UDP-glucose <=> UDP-6-sulfoquinovose. UDP-glucose + Sulfite <=> UDP-6-sulfoquinovose + H2O (R05775, EC 3.13.1.1). Catalysed by UDP-sulfoquinovose synthase: HS7_04780.
N-Acetyl-D-glucosamine <=> N-Acetyl-D-glucosamine 6-phosphate. ATP + N-Acetyl-D-glucosamine <=> ADP + N-Acetyl-D-glucosamine 6-phosphate (R01201, EC 2.7.1.59). Catalysed by N-acetylglucosamine kinase: HS7_03590.
D-Glucose 1-phosphate <=> D-Glucose 6-phosphate (R08639, EC 5.4.2.2). Catalysed by phosphomannomutase / phosphoglucomutase: HS7_16760.
Hexadecanoic acid <=> Palmitoyl-CoA. ATP + Hexadecanoic acid + CoA <=> AMP + Palmitoyl-CoA + Diphosphate (R01280, EC 6.2.1.3). Catalysed by long-chain-fatty-acid---CoA ligase: HS7_04320, HS7_18410.
Ubiquinone + NADH + H+ => Ubiquinol + NAD+. Ubiquinone + NADH + H+ + 4 H+ <=> Ubiquinol + NAD+ + 4 H+ (R11945, EC 7.1.1.2). Catalysed by NADH-quinone oxidoreductase subunit A: HS7_08860; NADH-quinone oxidoreductase subunit B: HS7_05720; NADH-quinone oxidoreductase subunit C: HS7_08850; NADH-quinone oxidoreductase subunit D: HS7_08840; NADH-quinone oxidoreductase subunit H: HS7_08830; NADH-quinone oxidoreductase subunit I: HS7_08820; NADH-quinone oxidoreductase subunit J: HS7_08810; NADH-quinone oxidoreductase subunit K: HS7_08800; NADH-quinone oxidoreductase subunit N: HS7_08780; NADH-quinone oxidoreductase subunit L/M: HS7_08790.
D-Ribose 5-phosphate <=> 5-Phospho-alpha-D-ribose 1-diphosphate. ATP + D-Ribose 5-phosphate <=> AMP + 5-Phospho-alpha-D-ribose 1-diphosphate (R01049, EC 2.7.6.1). Catalysed by ribose-phosphate pyrophosphokinase: HS7_19820.
(Glc)3 (GlcNAc)2 (Man)9 (PP-Dol)1 + Protein asparagine <=> Dolichyl diphosphate + (Glc)3 (GlcNAc)2 (Man)9 (Asn)1. Protein asparagine + G00008 <=> Dolichyl diphosphate + G00009 (R05976, EC 2.4.99.18). Catalysed by dolichyl-diphosphooligosaccharide---protein glycosyltransferase: HS7_19920.
ADP + Orthophosphate <=> ATP + H2O. ATP + H2O <=> ADP + Orthophosphate (R00086, EC 3.6.1.15). Catalysed by nucleoside-triphosphatase: HS7_04660.
D-Ribose 5-phosphate + D-Glyceraldehyde 3-phosphate + L-Glutamine <=> Pyridoxal phosphate. D-Ribose 5-phosphate + D-Glyceraldehyde 3-phosphate + L-Glutamine <=> Pyridoxal phosphate + L-Glutamate + 3 H2O + Orthophosphate (R10089, EC 4.3.3.6). Catalysed by pyridoxal 5'-phosphate synthase pdxS subunit: HS7_08490; pyridoxal 5'-phosphate synthase pdxT subunit: HS7_08480.
2-Oxoadipate <=> Glutaryl-CoA. 2-Oxoadipate + CoA + NAD+ <=> Glutaryl-CoA + CO2 + NADH + H+ (R01933, EC 1.2.1.-). Catalysed by dihydrolipoyl dehydrogenase: HS7_00440, HS7_09160, HS7_16080, HS7_16140.
3-Oxostearoyl-[acp] <=> (3R)-3-Hydroxyoctadecanoyl-[acyl-carrier protein]. 3-Oxostearoyl-[acp] + NADPH + H+ <=> (3R)-3-Hydroxyoctadecanoyl-[acyl-carrier protein] + NADP+ (R07763, EC 1.1.1.100). Catalysed by 3-oxoacyl-[acyl-carrier protein] reductase: fabG_1, HS7_04330, HS7_07270, HS7_11210, fabG_3.
Octanoic acid <=> [Lipoyl-carrier protein E2]-N6-octanoyl-L-lysine. ATP + Octanoic acid + Lipoyl-carrier protein E2 <=> [Lipoyl-carrier protein E2]-N6-octanoyl-L-lysine + AMP + Diphosphate (R12429, EC 6.3.1.20). Catalysed by lipoate---protein ligase: HS7_01220, HS7_05540, HS7_05550.
Retinol <=> Retinal. Retinol + NAD+ <=> Retinal + NADH + H+ (R02124, EC 1.1.1.1). Catalysed by alcohol dehydrogenase, propanol-preferring: adhB (HS7_10250).
Links beta-Carotene and Zeaxanthin. beta-Carotene + 4 Reduced ferredoxin + 2 H+ + 2 Oxygen <=> Zeaxanthin + 4 Oxidized ferredoxin + 2 H2O (R09747, EC 1.14.15.24). Catalysed by beta-carotene 3-hydroxylase: crtZ.
Acetoacetyl-CoA <=> (S)-3-Hydroxybutanoyl-CoA. (S)-3-Hydroxybutanoyl-CoA + NADP+ <=> Acetoacetyl-CoA + NADPH + H+ (R01976, EC 1.1.1.157). Catalysed by 3-hydroxybutyryl-CoA dehydrogenase: HS7_16460.
3-Oxopropanoate <=> beta-Alanine. beta-Alanine + 2-Oxoglutarate <=> 3-Oxopropanoate + L-Glutamate (R00908, EC 2.6.1.19). Catalysed by 4-aminobutyrate aminotransferase: HS7_01230.
Propanoyl-CoA <=> 2-Methylacetoacetyl-CoA. Propanoyl-CoA + Acetyl-CoA <=> CoA + 2-Methylacetoacetyl-CoA (R00927, EC 2.3.1.16). Catalysed by acetyl-CoA acyltransferase: HS7_10150.
2,5-Dichloro-4-oxohex-2-enedioate <=> 2,5-Dichloro-carboxymethylenebut-2-en-4-olide. 2,5-Dichloro-carboxymethylenebut-2-en-4-olide + H2O <=> 2,5-Dichloro-4-oxohex-2-enedioate (R06835, EC 3.1.1.45). Catalysed by carboxymethylenebutenolidase: HS7_00690.
L-Glutamate <=> L-Glutamine. L-Glutamine + H2O <=> L-Glutamate + Ammonia (R00256, EC 6.3.5.5). Catalysed by carbamoyl-phosphate synthase large subunit: HS7_08420; carbamoyl-phosphate synthase small subunit: HS7_08430.
L-Glutamate <=> (S)-1-Pyrroline-5-carboxylate. (S)-1-Pyrroline-5-carboxylate + NAD+ + 2 H2O <=> L-Glutamate + NADH + H+ (R00707, EC 1.2.1.88). Catalysed by 1-pyrroline-5-carboxylate dehydrogenase: rocA.
2-Oxoglutarate <=> L-Glutamate. L-Glutamate + NAD+ + H2O <=> 2-Oxoglutarate + Ammonia + NADH + H+ (R00243, EC 1.4.1.3). Catalysed by glutamate dehydrogenase (NAD(P)+): HS7_04810, HS7_10550.
(4R)-4-Hydroxy-2-oxoglutarate <=> L-erythro-4-Hydroxyglutamate. L-erythro-4-Hydroxyglutamate + 2-Oxoglutarate <=> (4R)-4-Hydroxy-2-oxoglutarate + L-Glutamate (R05052, EC 2.6.1.1). Catalysed by aspartate aminotransferase: HS7_18810.
L-erythro-4-Hydroxyglutamate <=> L-1-Pyrroline-3-hydroxy-5-carboxylate. L-1-Pyrroline-3-hydroxy-5-carboxylate + NAD+ + 2 H2O <=> L-erythro-4-Hydroxyglutamate + NADH + H+ (R04444, EC 1.2.1.88). Catalysed by 1-pyrroline-5-carboxylate dehydrogenase: rocA.
L-erythro-4-Hydroxyglutamate <=> L-1-Pyrroline-3-hydroxy-5-carboxylate. L-1-Pyrroline-3-hydroxy-5-carboxylate + NADP+ + 2 H2O <=> L-erythro-4-Hydroxyglutamate + NADPH + H+ (R04445, EC 1.2.1.88). Catalysed by 1-pyrroline-5-carboxylate dehydrogenase: rocA.
L-erythro-4-Hydroxyglutamate <=> L-4-Hydroxyglutamate semialdehyde. L-erythro-4-Hydroxyglutamate + NADH + H+ <=> L-4-Hydroxyglutamate semialdehyde + NAD+ + H2O (R05051, EC 1.2.1.88). Catalysed by 1-pyrroline-5-carboxylate dehydrogenase: rocA.
